One subsystem of iGint (maureencarey/paradigm), a genome-scale metabolic model of an organism or community that the file does not name: 13 reactions.
The model file names no subsystems; reactions are grouped by the subsystem or pathway that their identifiers have in BiGG, VMH, KEGG or MetaCyc, so a group may be only a fragment of its pathway.

- ATP + CoA + Fatty acid (Iso-C14:0) → AMP + Iso C140 CoA + Diphosphate in the cytoplasm. Fatty acid  CoA ligase  Iso C140, no gene assigned.
- ATP + CoA + Fatty acid (Anteiso-C15:0) → AMP + Anteiso C150 CoA + Diphosphate in the cytoplasm. Fatty acid  CoA ligase  anteiso C150, no gene assigned.
- ATP + CoA + Fatty acid (iso-C16:0) → AMP + Iso C160 CoA + Diphosphate in the cytoplasm. Fatty acid  CoA ligase  Iso C160, no gene assigned.
- ATP + CoA + Fatty acid (Iso-C17:0) → AMP + Iso C170 CoA + Diphosphate in the cytoplasm. Fatty acid  CoA ligase  Iso C170, no gene assigned.
- ATP + CoA + Fatty acid (Anteiso-C17:0) → AMP + Anteiso C170 CoA + Diphosphate in the cytoplasm. Fatty acid  CoA ligase  anteiso C170, no gene assigned.
- 0.01 1 2 diacyl sn glycerol 3 phosphate + CTP + H+ → 0.01 CDPdiacylglycerol B subtilis + Diphosphate in the cytoplasm. Phosphatidate cytidylyltransferase, no gene assigned.
- 0.01 CDPdiacylglycerol B subtilis + Glycerol 3-phosphate → CMP + H+ + 0.01 Phosphatidylglycerophosphate B subtilis in the cytoplasm. CDPdiacylglycerolsn glycerol 3 phosphate 3 phosphatidyltransferase, no gene assigned.
- ATP + CoA + Fatty acid (Anteiso-C17:1) → AMP + Anteiso C171 CoA + Diphosphate in the cytoplasm. Fatty acid  CoA ligase  anteiso C171, no gene assigned.
- ATP + CoA + Fatty acid (Iso-C16:1) → AMP + Iso C161 CoA + Diphosphate in the cytoplasm. Fatty acid  CoA ligase  Iso C161, no gene assigned.
- ATP + CoA + Fatty acid (Iso-C15:0) → AMP + Iso C150 CoA + Diphosphate in the cytoplasm. Fatty acid  CoA ligase  Iso C150, no gene assigned.
- ATP + CoA + Fatty acid (Iso-C17:1) → AMP + Iso C171 CoA + Diphosphate in the cytoplasm. Fatty acid  CoA ligase  Iso C171, no gene assigned.
- 7 Isopentenyl diphosphate + Trans trans cis Geranylgeranyl pyrophosphate → Di trans poly cis Undecaprenyl diphosphate + 7 Diphosphate in the cytoplasm. Di trans poly cis Decaprenyl diphosphateisopentenyl diphosphate undecaprenylcistransferase, no gene assigned.
- 0.01 Phosphatidylserine B subtilis → CO2 + 0.01 Phosphatidylethanolamine B subtilis in the cytoplasm. Phosphatidylserine decarboxylase, no gene assigned.

Subsystem: Lipids